faecalibacterium_taiwanense (brovolia/bacmodel): L-valine degradation III (oxidative Stickland reaction)
Organism: Faecalibacterium taiwanense
3 reactions and 1 gene.

reaction | equation | compartment | EC | gene rule | PMID
rxn00806_c0: L-Leucine:2-oxoglutarate aminotransferase | 2-Oxoglutarate + L-Leucine <=> L-Glutamate + 4MOP | cytosol | 2.6.1.42 | scaffold4_size319973_276 | -
rxn00903_c0: L-Valine:2-oxoglutarate aminotransferase | 2-Oxoglutarate + L-Valine <=> L-Glutamate + 3-Methyl-2-oxobutanoate | cytosol | 2.6.1.42 | scaffold4_size319973_276 | -
rxn01575_c0: L-Isoleucine:2-oxoglutarate aminotransferase | 2-Oxoglutarate + L-Isoleucine <=> L-Glutamate + 3MOP | cytosol | 2.6.1.42 | scaffold4_size319973_276 | -